AGORA2 Escherichia coli O26 H11 str CFSAN001629: Exchange/demand reaction
Organism: Escherichia coli O26 H11 str CFSAN001629
575 reactions and 106 genes.

- ATP + H2O -> ADP + H+ + phosphate in the cytosol. Demand for ATP, Cytosolic, no gene assigned.
- -> DNA replication in the cytosol. DNA replication, encoded by CFSAN001629_RS15835 and CFSAN001629_RS26545 and CFSAN001629_RS06665 and CFSAN001629_RS09945 and CFSAN001629_RS00975 and CFSAN001629_RS26005 and CFSAN001629_RS10535 and CFSAN001629_RS06680 and (CFSAN001629_RS31910 or CFSAN001629_RS12150 or CFSAN001629_RS11780 or CFSAN001629_RS31940) and unknown genes and CFSAN001629_RS13880 and unknown gene and CFSAN001629_RS24960 and CFSAN001629_RS06675 and unknown genes and CFSAN001629_RS25965 and CFSAN001629_RS03350 and CFSAN001629_RS05600 and CFSAN001629_RS26180.
- -> Protein biosynthesis in the cytosol. Protein biosynthesis, encoded by CFSAN001629_RS12310 and CFSAN001629_RS24865 and CFSAN001629_RS26175 and CFSAN001629_RS18880 and CFSAN001629_RS18760 and CFSAN001629_RS18810 and CFSAN001629_RS08910 and CFSAN001629_RS01040 and CFSAN001629_RS18800 and CFSAN001629_RS18835 and CFSAN001629_RS18925 and CFSAN001629_RS14340 and CFSAN001629_RS06685 and CFSAN001629_RS17870 and CFSAN001629_RS18910 and CFSAN001629_RS24580 and CFSAN001629_RS09295 and CFSAN001629_RS15205 and CFSAN001629_RS18860 and CFSAN001629_RS18870 and CFSAN001629_RS18890 and (CFSAN001629_RS19310 or CFSAN001629_RS18900) and CFSAN001629_RS18805 and CFSAN001629_RS12295 and CFSAN001629_RS20645 and CFSAN001629_RS24760 and CFSAN001629_RS18855 and CFSAN001629_RS13890 and unknown gene and CFSAN001629_RS18820 and CFSAN001629_RS00490 and CFSAN001629_RS25035 and CFSAN001629_RS18790 and CFSAN001629_RS13030 and CFSAN001629_RS12730 and CFSAN001629_RS02805 and CFSAN001629_RS18815 and CFSAN001629_RS20630 and CFSAN001629_RS18885 and CFSAN001629_RS13025 and CFSAN001629_RS18795 and CFSAN001629_RS17875 and CFSAN001629_RS14345 and unknown gene and CFSAN001629_RS18845 and CFSAN001629_RS18830 and CFSAN001629_RS12735 and CFSAN001629_RS18960 and CFSAN001629_RS24575 and CFSAN001629_RS18875 and CFSAN001629_RS12745 and CFSAN001629_RS18865 and CFSAN001629_RS18755 and CFSAN001629_RS09285 and CFSAN001629_RS18905 and CFSAN001629_RS24940 and CFSAN001629_RS07915 and unknown gene and CFSAN001629_RS08380 and CFSAN001629_RS09280 and CFSAN001629_RS18850 and CFSAN001629_RS17880 and CFSAN001629_RS18840 and CFSAN001629_RS04160 and CFSAN001629_RS24765 and CFSAN001629_RS18545 and CFSAN001629_RS04210 and CFSAN001629_RS15885 and (CFSAN001629_RS03355 or CFSAN001629_RS19305 or CFSAN001629_RS23200) and (CFSAN001629_RS20110 or CFSAN001629_RS11455) and CFSAN001629_RS18825 and unknown gene and CFSAN001629_RS24150 and CFSAN001629_RS09300 and CFSAN001629_RS01725 and CFSAN001629_RS18915 and CFSAN001629_RS09305.
- -> RNA transcription in the cytosol. RNA transcription, encoded by CFSAN001629_RS26130 and CFSAN001629_RS18920 and CFSAN001629_RS17890 and CFSAN001629_RS26185 and unknown gene and CFSAN001629_RS17885 and CFSAN001629_RS00220 and CFSAN001629_RS24845 and unknown gene and CFSAN001629_RS06040 and unknown gene and CFSAN001629_RS12300 and CFSAN001629_RS06690.
Boundary reactions, cytosol, leaves the system: 4-Hydroxy-benzyl alcohol; 5-deoxyribose; 5-Methylthio-D-ribose; S-Adenosyl-4-methylthio-2-oxobutanoate; glycolaldehyde; Hydroquinone; Sodium; Biotin; 5-Deoxyadenosine; glycine betaine; KDO(2)-lipid IV(A) with laurate; [ThiS protein].
Boundary reactions, cytosol, both ways: 4,5-dihydroxy-2,3-pentanedione; Produced biomass; Peptidoglycan polymer (n-1 subunits); 5,6-Dimethylbenzimidazole; Sulfur; Thiocarboxy-[ThiS protein].
Boundary reactions, extracellular space, both ways: 1,5-Diaminopentane; 1-hydroxy S-ibuprofen; 1-hydroxy S-ibuprofen-glucuronide; 1-OH-midazolam-glucuronide; 1-OH-midazolam; 2-Dehydro-3-deoxy-D-gluconate; 2-Demethylmenaquinone 8; 2-hydroxy-atorvastatin-acid / ortho-hydroxy-atorvastatin acid; 2-hydroxy-atorvastatin-acyl-glucuronide; 2-hydroxy-atorvastatin-lactone / ortho-hydroxy-atorvastatin lactone; 2-hydroxy-atorvastatin-lactone-glucuronide; 2-hydroxy-S-ibuprofen; 2-hydroxy S-ibuprofen-glucuronide; 2-Oxobutanoate; 2-Hydroxycarbamazepine; 2-Hydroxy Carbamazepine Glucuronide; 2-Hydroxymetronidazole; 2-Hydroxymetronidazole Glucuronide; (3,4-dihydroxyphenyl)acetate; L-dopa; 3-hydroxy S-ibuprofen; 3-hydroxy S-ibuprofen-glucuronide; 3-Hydroxyphenylacetate; 3-methoxy-acetaminophen; 3-Hydroxycarbamazepine; 3-Hydroxy Carbamazepine Glucuronide; 3-Hydroxydesloratadine; 3-Hydroxydesloratadine Glucuronide; 3-Hydroxy N-Desethylamiodarone (3-Hydroxy_MDEA) (M8); 3-Hydroxy N-Desethylamiodarone Glucuronide (3-Hydroxy_MDEA_Glc) (M15); 3-Hydroxymorphinan; 3-Hydroxymorphinan O-Glucuronide; 4-Aminobutanoate; 4-Aminobenzoate; 4-Dehydroxytempol; 4-Dehydroxytempol 1-O-Glucuronide; 4-OH-midazolam-glucuronide; 4-Hydroxydiclofenac; 4-Hydroxydiclofenac Glucuronide; 4-Hydroxybenzyl Ketoprofen; 4-Hydroxybenzyl Ketoprofen Glucuronide; 4-Hydroxy Levamisole (M1); 4-Hydroxy Levamisole Glucuronide; 4-Hydroxymethamphetamine; 4-Hydroxymethamphetamine Glucuronide; 4-Hydroxypropanolol; 4-Hydroxypropranolol Glucuronide; 4-Hydroxytriazolam; 4-Hydroxy Triazolam Glucuronide; 4-Hydroxyvoriconazole; 4-Hydroxyvoriconazole Glucuronide; 4-OH-midazolam; 5-Aminosalicylic Acid (Mesalamine); 5-Fluorouracil; 5-Methyltetrahydrofolate; 5-Hydroxy-Sulfapyridine; 5-Hydroxy-Sulfapyridine-O-Glucuronide; 5-hydroxy-fluvastatin; 5-hydroxy-fluvastatin-glucuronide; 6-beta-OH-gliclazide; 6-beta-OH-gliclazide-glucuronide; 6-hydroxy-fluvastatin; 6-hydroxy-fluvastatin-glucuronide; 7-Aminoclonazepam; 7-beta-OH-gliclazide; 7-beta-OH-gliclazide-glucuronide; 7-Dehydrochenodeoxycholate; 3alpha,12alpha-Dihydroxy-7-oxo-5beta-cholanate; 7-hydroxy-Efavirenz; 7-hydroxy-Efavirenz Glucuronide; 8,14-Dihydroxyefavirenz; 8,14-Dihydroxyefavirenz Glucuronide; 8-hydroxy-Efavirenz; 8-hydroxy-Efavirenz Glucuronide; chenodeoxycholate; L-cysteate(1-); N-Hydroxylated Phenacetin; N-Hydroxylated Phenacetin Glucuronide; R-6-Hydroxywarfarin; R-6-Hydroxywarfarin Glucuronate; R-7-Hydroxywarfarin; R-7-Hydroxy Warfarin Glucuronate; R-8-Hydroxywarfarin; R-8-Hydroxywarfarin Glucuronate; S-4-Hydroxywarfarin; S-4-Hydroxywarfarin Glucuronate; S-6-Hydroxywarfarin; S-6-Hydroxywarfarin Glucuronate; Acetate; N-Acetyl-5-Aminosalicylic Acid; Acetyl 4-Aminobenzoylglycine; Acetyl 4-Aminobenzoylglycine Glucuronide; Acetaldehyde; N-acetyl-D-glucosamine; N-Acetylisoniazid; acetaminophen/ paracetamol; Acetaminophen Glucuronide; Acetaminophen glucuronide; Adenosine; Adenosylcobalamin; 2-Oxoglutarate; D-alanine; L-alanine; L-alanyl-L-aspartate; L-alanyl-L-glutamine; L-alanyl-L-glutamate; L-alanylglycine; L-alanyl-L-histidine; L-alanyl-L-leucine; L-alanyl-L-threonine; Allantoin; 4-Hydroxyalprazolam; 4-Hydroxyalprazolam Glucuronide; Alpha-Hydroxyalprazolam; Alpha-Hydroxyalprazolam Glucuronide; Desmethylalfentanil (AM14); Desmethylalfentanil Glucuronide (AM14 Glucuronide); AM1c (cyclosporine); AM1c-glucuronide (cyclosporine); N-(4-Hydroxyphenyl)Propanamide (AM5); N-(4-Hydroxyphenyl)Propanamide Glucuronide (AM5 Glucuronide); Desmethylnoralfentanil (AM6); Desmethylnoralfentanil Glucuronide (AM6 Glucuronide); Amiodarone; Carboxylamiodarone (M12); Carboxylamiodarone Glucuronide (M19); Amiodarone Glucuronide (M16); 4-Aminobenzoylglycine; 4-Aminobenzoylglycine Glucuronide; Oxidation Product Of M3 M6; Amantadine M6 Glucuronide; 7-Amino Nitrozepam; L-arabinose; Arbutin; L-arginine; L-asparagine; arsenite; arsenate; L-aspartate; atorvastatin-acid; atorvastatin-acyl-glucuronide / G2; atorvastatin-ether-glucuronide -G1; atorvastatin-lactone; atorvastatin-lactone-ether-glucuronide / G3; (Bis-(P-Hydroxyphenyl)-Pyridyl-2-Methane; Bis-(P-Hydroxy-Phenyl)-Pyridyl-2-Methane Glucuronide; BILR 355; BILR M10; BILR M12; BILR M14.
Boundary reactions, extracellular space, both ways: BILR M15; BILR M16; BILR M7; Bosentan; Bosentan Glucuronide; Biotin; butanesulfonate; benzoate; Benzoic Acid Glucuronide; Benzamide; calcium(2+); S-carboxy ibuprofen; S-carboxy ibuprofen glucuronide; Cob(I)alamin; Cob(II)alamin; Carbamazepine; Carbamazepine Glucuronide; Cadmium; CD6168; CD6168 Glucuronide; cellobiose; L-cysteinylglycine; Chloramphenicol; Chloramphenicol 3-Glucuronide; Choline; Cholate; Citrate; Chloride; Celecoxib; Carboxycelecoxib; Carboxycelecoxib Glucuronide; Celecoxib Glucuronide; Clopidogrel Carboxylic Acid; Clopidogrel Acyl-Beta-D-Glucuronide; Carbon dioxide; Co2+; L-Carnitine; cerivastatin-M1; cerivastatin-M23; cytosine; crotonobetaine; Cu2+; cerivastatin-M1-glucuronide; cerivastatin-M23-glucuronide; Cyanate; Cytidine; Clonazepam; Deaminated Amiodarone (M5); Deaminated Amiodarone Glucuronide (M14); 2-deoxyadenosine; Diclofenac; Diclofenac Acyl Glucuronide; Deoxycytidine; Di-N-Desethylamiodarone (DDEA); Di-N-Desethylamiodarone Glucuronide Conjugate (DDEA_Glc); Desmethylastemizole; Desmethylastemozole Glucuronide; Gemcitabine; 2,2-Difluorodeoxyuridine; Deoxyguanosine; 5,6-Dihydro-5-fluorouracil; 2,3-dihydroxicinnamic acid; 3-(2,3-Dihydroxyphenyl)propanoate; Digoxin; Digoxin 16-Glucuronide; Deoxyinosine; Deleobuvir; Deleobuvir Glucuronide; Dimethylamine; Dimethyl sulfide; Dimethyl sulfoxide; 5-O-Desmethyl Donepezil; 6-O-Desmethyldonepezil; Donepezil Metabolite M11; Donepezil Metabolite M12; Donepezil Metabolite M13; Donepezil Metabolite M14; Donepezil Metabolite M9; Etravarine Dihydroxylated (M4, M5, M6); Etravarine Dihydroxylated Glucuronide; Dihydroxyvoriconazole; Dihydroxyvoriconazole Glucuronide; Dopamine; 2-deoxy-D-ribose; Deoxyuridine; Dextrorphan; Dextrorphan O-Glucuronide; Efavirenz; Efavirenz Glucuronide; Eltrombopag; Eltrombopag Glucuronide (M2); Eltrombopag M3 (Glucuronide Conjugate); Eltrombopag M4 (Glucuronide Conjugate); Estradiol c; 17beta-estradiol 3-glucosiduronic acid; Estriol c; 16-Glucuronide-estriol; Estrone cytosol; estrone 3-glucosiduronic acid; Ethanolamine; ethanesulfonate; Ethanol; Ezetimibe; Ezetimibe Glucuronide; formaldehyde; 5-Fluorocytosine; Fe2+; Fe3+; Ferrichrome; Folate; Formate; D-Fructose; D-Fructuronate; L-Fucose 1-phosphate; Fumarate; fluvastatin; fluvstatin-glucuronide; des-isopropyl-dihydro-fluvastatin-tetranor; des-isopropyl-dihydro-fluvastatin-tetranor-glucuronide; D-Glucose 6-phosphate; D-Galactose; D-Galactarate; D-Galactonate; galactitol; D-Galacturonate; D-Glucosamine; gamma-butyrobetaine; glucuronide-conjugate of 3-methoxy-acetaminophen; D-glucose; D-gluconate; D-glucarate(2-); D-glucuronate; L-glutamine; Galantamine; Galantamine Glucuronide; L-glutamate; Glycine; Glycyl-L-asparagine; Glycyl-L-aspartate; glycine betaine; Glycerol; Glycerol 3-phosphate; Gly-Cys; Glycyl-L-glutamine; Glycyl-L-glutamate; Glycylleucine; Glycyl-L-methionine; Glycylphenylalanine; Glycylproline; Glycyl-L-tyrosine.
Boundary reactions, extracellular space, both ways: Gemfibrozil; Gemfibrozil 1-O-Beta-Glucuronide; Gemfibrozil M1 (4-Ring Hydroxylated Metabolite); Gemfibrozil M2 (Benzyl Alcohol Metabolite); Gemfibrozil M3 (Benzoic Acid Metabolite); M3 Glucuronide; M2 Glucuronide; M1 Glucuronide; Guanosine; glucuronide-thiomethyl-acetaminophen conjugate; proton; Hydrogen; Water; Hexadecanoate (n-C16:0); hexanesulfonate; Hg2+; L-histidine; Hesperetin; Hesperetin 3,7-Diglucuronide; Hesperetin 3-O-Glucuronide (Aglycone Of Hesperidin); Hesperetin 3-O-Sulfate; Hesperetin 3-O-Glucuronide 7-Sulfate; Hesperetin 7-O-Glucuronide (Aglycone Of Hesperidin); Hesperetin 7-O-Sulfate; Hesperetin 7-O-Glucuronide 3-Sulfate; Hypoxanthine; ibuprofen-S; ibuprofen acyl glucuronide; L-Idonate; L-isoleucine; Indomethacin; Indomethacin Glucuronide; indole-3-acetate; Indole; Inosine; Indinavir; Indanyl Glucuronide M1; Isethionic acid; Isoniazid; Isosorbide 5-Mononitrate; Isosorbide 5-Mononitrate 2-Beta-D-Glucuronide; potassium; Ketoprofen (2-(3-Benzoylphenyl)Propionic Acid); Ketoprofen Glucuronide; D-lactate; L-lactate; Lactulose; Lactose; L-leucine; Losartan-E3174/ losartan-M6; Losartan; Losartan-N1-glucuronide; Losartan-M4 (glucuronide derivative); Losartan-N2-glucuronide / Losartan-M7; L-lysine; L-malate; Maltose; Maltohexaose; maltotriose; D-Mannose; D-Mannose 6-phosphate; mannotriose (beta-1,4); Midazolam; Midazolam Glucuronide; Midazolam-Glucuronide; Melibiose; methanol; D-Methionine; L-methionine; L-methionyl-L-alanine; L-methionine-R-sulfoxide; L-Methionine Sulfoxide; magnesium; Misonidazole; Misonidazole Glucuronide; Mn2+; D-Mannitol; 3-(n-Morpholino)Propanesulfonic Acid; Menaquinone 7; Menaquinone 8; Morphine; Morphine 3-Glucuronide; Morphine 6-Glucuronide; methanesulfonate; Metronidazole; Metronidazole Beta-D-Glucuronide; Sodium; Nicotinate; Nicotinamide; Nitrosochloramphenicol; Ammonium; NMN; Nitrite; Nitrate; Nisoldipine (M5); Nisoldipine (M5) Glucuronide; Norverapamil; Norverapamil Glucuronide; Nitrazepam, Benzalin, Neozepam; O2; octadecanoate (n-C18:0); O-Desmethylepigalantamine; O-Desmethylepigalantamine Glucuronide; O-Desmethylgalantamine; O-Desmethylgalantamine Glucuronide; Etravarine Monohydroxylated (M1, M2, M3); Etravarine Monohydroxylated Glucuronide (M7); P-Hydroxyphenobarbital; Phenobarbital O-Glucuronide; Ornithine; phenylacetate; Lead; p-Cresol; L-phenylalanine; Protoheme; p-hydroxyphenylpropionic acid; 3-(3-Hydroxyphenyl)Propionate Glucuronide; Phenacetin Glucuronide; hydrogenphosphate; Pimelate; (R)-Pantothenate; Propionate; Diphosphate; Phenylpropanoate; L-proline; Probenecid; Probenecid Acyl Beta-D-Glucuronide; Prontosil; Prontosil Glucuronide; Propranolol; Propranolol Glucuronide; Paroxetine Mi; Paroxetine Mii; Paroxetine Mii Glucuronide; Paroxetine Mi Glucuronide; Putrescine; pitavastatin; pitavastatin-glucuronide; pravastatin; pravastatin glucuronide; Pyridoxamine; Pyridoxal; Pyridoxine; Ubiquinone-8; R406; Lactam N-Glucuronide Of R406; R529; Glucuronide R529; R788 (Fostamatinib); Regorafenib.
Boundary reactions, extracellular space, both ways: regorafenib-N-ß-glucuronide; Repaglinide; Repaglinide Acyl-Beta-D-Glucuronide; D-ribose; Riboflavin; SKF 104557 (N-Despropyl Ropinirole); SKF 104557 Carbamyl Glucuronide; SKF 96990; SKF 96990 Glucuronide; Hydroxy Ropinirole; SKF 89124 Glucuronide; rosuvastatin; rosuvastatin-glucuronide; Salicin; Sb-611855 (Intermediate Of M3); Sb_Y (Intermediate Of M4); D-glucitol; SCH 488128; SCH 57871; SCH 57871 Glucuronide; selenate; selenite; D-serine; L-serine; Nw 1689 (N-Dealkylated Safinamide); Nw 1689 Acyl Glucuronide; Sulfathiazole; Sulfathiazole Glucuronide; Siroheme; simvastatin-acyl-glucuronide; 2-Sulfamoylacetylphenol; 2-Sulfamoylacetylphenol Glucuronide; simvastatin dihydroxy acid form; SN-38; SN38 glucuronide; sulfate; Spermidine; Sulfinpyrazone; Sulfinpyrazone Glucuronide; Sulfinpyrazone Sulfone; Sulfinpyrazone Sulfone Glucuronide; Sitagliptin; Sitagliptin M3 (Ether Glucuronide Conjugate Of A Hydroxylated Derivative); Sitagliptin M4 (N-Carbomyl Glucuronide Conjugate); Succinate; Sucrose; sulfoacetate; D-Tagaturonate; N-(2-Methyl-3-Chlorophenyl)-Anthranilic Acid; Taurine; Troglitazone; Troglitazone Glucuronide; 5,6,7,8-Tetrahydrofolate; Thiamin; L-threonine; thiomethyl-sulphoxide-conjugate-acetaminophen; Thymidine; Tolfenamic Acid; Tolfenamic Acid 1A; Tolfenamic Acid 1B; Tolfenamic Acid 1X; Tolfenamic Acid 2; Tolfenamic Acid 2A; Tolfenamic Acid 3; Tolfenamic Acid 4; N-(2-Hydroxymethyl-3-Chlorophenyl)-Anthranilic Acid; N-(2-Hydroxymethyl-3-Chloro-4-Hydroxyphenyl)-Anthranilic Acid; N-(2-Formyl-3-Chlorophenyl) Anthranilic Acid; N-(2-Methyl-3- Chloro-4-Hydroxyphenyl)-Anthranilic Acid; Tolfenamic Acid M4A; N-(2-Methyl-3-Chloro-5-Hydroxyphenyl)-Anthranilic Acid; Tolfenamic Acid M5A; Tolfenamic Acid M5B; N-(2-Carboxy-3-Chlorophenyl)-Anthranilic Acid; N-(2-Methyl-3-Chloro-4-Metoxyphenyl)-Anthranilic Acid; Telmisartan; Telmisartan Glucuronide; trimethylamine; thiomethyl-conjugate-acetaminophen; Trimethylamine N-oxide; Tolcapone; Tolcapone N-Acetyl Amino Metabolite; Tolcapone N-Acetyl Amino Glucuronide; Tolcapone Amine Derivative; Tolcapone Amine Glucuronide; Tolcapone 3-Beta-D-Glucuronide; Tempol 1-O-Glucuronide And 4-O-Glucoside; Tempol 4-O-Glucoside; Tempol 4-O-Glucuronide; Tempol Hydroxylamine; Trehalose; L-tryptophan; thiomethyl-sulphoxide-acetaminophen-glucuronide; thiosulfate(2-); tetradecanoate (n-C14:0); L-tyrosine; uracil; Uridine; L-valine; Xanthine; xanthosine; aldehydo-D-xylose; Zinc.

Genes: CFSAN001629_RS15835, CFSAN001629_RS26545, CFSAN001629_RS06665, CFSAN001629_RS09945, CFSAN001629_RS00975, CFSAN001629_RS26005, CFSAN001629_RS10535, CFSAN001629_RS06680, CFSAN001629_RS31910, CFSAN001629_RS12150, CFSAN001629_RS11780, CFSAN001629_RS31940, CFSAN001629_RS13880, CFSAN001629_RS24960, CFSAN001629_RS06675, CFSAN001629_RS25965, CFSAN001629_RS03350, CFSAN001629_RS05600, CFSAN001629_RS26180, CFSAN001629_RS12310, CFSAN001629_RS24865, CFSAN001629_RS26175, CFSAN001629_RS18880, CFSAN001629_RS18760, CFSAN001629_RS18810, CFSAN001629_RS08910, CFSAN001629_RS01040, CFSAN001629_RS18800, CFSAN001629_RS18835, CFSAN001629_RS18925, CFSAN001629_RS14340, CFSAN001629_RS06685, CFSAN001629_RS17870, CFSAN001629_RS18910, CFSAN001629_RS24580, CFSAN001629_RS09295, CFSAN001629_RS15205, CFSAN001629_RS18860, CFSAN001629_RS18870, CFSAN001629_RS18890, CFSAN001629_RS19310, CFSAN001629_RS18900, CFSAN001629_RS18805, CFSAN001629_RS12295, CFSAN001629_RS20645, CFSAN001629_RS24760, CFSAN001629_RS18855, CFSAN001629_RS13890, CFSAN001629_RS18820, CFSAN001629_RS00490, CFSAN001629_RS25035, CFSAN001629_RS18790, CFSAN001629_RS13030, CFSAN001629_RS12730, CFSAN001629_RS02805, CFSAN001629_RS18815, CFSAN001629_RS20630, CFSAN001629_RS18885, CFSAN001629_RS13025, CFSAN001629_RS18795, CFSAN001629_RS17875, CFSAN001629_RS14345, CFSAN001629_RS18845, CFSAN001629_RS18830, CFSAN001629_RS12735, CFSAN001629_RS18960, CFSAN001629_RS24575, CFSAN001629_RS18875, CFSAN001629_RS12745, CFSAN001629_RS18865, CFSAN001629_RS18755, CFSAN001629_RS09285, CFSAN001629_RS18905, CFSAN001629_RS24940, CFSAN001629_RS07915, CFSAN001629_RS08380, CFSAN001629_RS09280, CFSAN001629_RS18850, CFSAN001629_RS17880, CFSAN001629_RS18840, CFSAN001629_RS04160, CFSAN001629_RS24765, CFSAN001629_RS18545, CFSAN001629_RS04210, CFSAN001629_RS15885, CFSAN001629_RS03355, CFSAN001629_RS19305, CFSAN001629_RS23200, CFSAN001629_RS20110, CFSAN001629_RS11455, CFSAN001629_RS18825, CFSAN001629_RS24150, CFSAN001629_RS09300, CFSAN001629_RS01725, CFSAN001629_RS18915, CFSAN001629_RS09305, CFSAN001629_RS26130, CFSAN001629_RS18920, CFSAN001629_RS17890, CFSAN001629_RS26185, CFSAN001629_RS17885, CFSAN001629_RS00220, CFSAN001629_RS24845, CFSAN001629_RS06040, CFSAN001629_RS12300, CFSAN001629_RS06690